Glycine, serine and threonine metabolism in an organism or community that the file does not name
Subsystem of SRR9220303.asm1 (Gibbons-Lab/2021_microbiome_course_data), a genome-scale metabolic model of an organism or community that the file does not name. It holds 7 reactions and 8 genes.
The model file names no subsystems; reactions are grouped by the subsystem or pathway that their identifiers have in BiGG, VMH, KEGG or MetaCyc, so a group may be only a fragment of its pathway.

1. CHOLD3
   Choline + NADP+ => Betaine aldehyde + H+ + NADPH  (cytosol)
   Genes: k141_22_149 or k141_22_55

2. DABAAT, EC 2.6.1.76
   L-2,4-Diaminobutanoate + 2-Oxoglutarate + H+ => L-Aspartate 4-semialdehyde + L-Glutamate  (cytosol)
   Genes: k141_70_6

3. Glycine-cleavage complex, EC 1.4.4.2
   Glycine + H+ + Lipoylprotein S2X => S Aminomethyldihydrolipoylprotein CH6NS2X + CO2  (cytosol)
   Genes: k141_54_53 or (k141_22_103 and k141_54_53)

4. 2-Oxobutanoate dehydrogenase, cytosolic
   2-Oxobutanoate + CoA + NAD+ => CO2 + NADH + Propanoyl-CoA  (cytosol)
   Genes: k141_22_103 or k141_75_81

5. SERDA
   L-Serine => 2-aminoprop-2-enoate + H2O + H+  (cytosol)
   Genes: k141_75_22

6. APDH
   2-aminoprop-2-enoate + H2O + H+ => Ammonium + Pyruvate  (cytosol)

7. L-serine ammonia-lyase, EC 4.3.1.15, 4.3.1.17, 4.3.1.19
   L-Serine => H+ + Ammonia + Pyruvate  (cytosol)
   Genes: k141_23_2

Genes: k141_22_149, k141_22_55, k141_70_6, k141_54_53, k141_22_103, k141_75_81, k141_75_22, k141_23_2